One subsystem of Model Exported from COBRA Toolbox (saranicolesousa/Project), a genome-scale metabolic model of Lactiplantibacillus plantarum WCFS1: 3 reactions and 3 genes.
The model file names no subsystems; reactions are grouped by the subsystem or pathway that their identifiers have in BiGG, VMH, KEGG or MetaCyc, so a group may be only a fragment of its pathway.

reaction | equation | compartment | EC | gene rule | PMID
adenylyl sulfate kinase | Adenosine 5 phosphosulfate + ATP => ADP + H + 3 Phosphoadenylyl sulfate | cytosol | 2.7.1.25 | COBRAProtein415 [lp_1379] | -
serine O acetyltransferase | Acetyl CoA + L Serine <=> O Acetyl L serine + CoA | cytosol | 2.3.1.30 | COBRAProtein587 [lp_0254] | -
cysteine synthase | O Acetyl L serine + Hydrogen sulfide => Acetate + L Cysteine + H | cytosol | 2.5.1.47, 2.5.1.65 | COBRAProtein585 [lp_0256] | -

Subsystem: Cysteine Metabolism